bin_48 (msysbio/microbetag): Exchange and demand reactions
Organism: an organism or community that the file does not name
87 reactions.

Boundary reactions, extracellular space, both ways: H+; Adenosine; Nitrite; L-methionine R-oxide; Pb; Glycine; Deoxyuridine; PPi; Salicin; Cd2+; Cbl; Inosine; GLUM; D-Fructose; H2O; Cytidine; Cu2+; Thymidine; L-Arabinose; D-Mannitol; (R)-3-Hydroxybutanoate; NH3; Ni2+; Maltose; K+; Phosphate; L-Methionine; Deoxyadenosine; Uridine; Palmitate; Deoxycytidine; Sucrose; Dulcose; D-Serine; L-Serine; Xylose; D-Methionine; N-Acetyl-D-glucosamine; Ursin; Deoxyguanosine; Glucuronate; Deoxyinosine; Sorbitol; D-Galacturonate; Heme; D-Alanine; Galactose; Molybdate; D-Mannose; Fe2+; Acetoacetate; Butyrate; Zn2+; Sulfate; L-Proline; Na+; BET; Myristic acid; Co2+; Guanosine; L-Methionine S-oxide; Cl-; Hg2+; D-Glucose; Nitrate; TRHL; Mg; L-Fucose; H2S2O3; Choline; ocdca; L-Lysine; Adenine; fe3; O2; Methanol; CO2; Enterobactin; Fe-enterochlin.
Boundary reactions, cytosol, leaves the system: S-Adenosyl-4-methylthio-2-oxobutanoate; Biomass; glycogen(n-1).
Boundary reactions, extracellular space, enters the system: Thiamin; Mn2+; Ca2+; Glycogen; BIOT.